One subsystem of EMBL GEMs Odoribacter splanchnicus DSM 20712 DSM 220712, a genome-scale metabolic model of Odoribacter splanchnicus DSM 20712 DSM 220712: 64 reactions and 45 genes.
The model file names no subsystems; reactions are grouped by the subsystem or pathway that their identifiers have in BiGG, VMH, KEGG or MetaCyc, so a group may be only a fragment of its pathway.

reaction | equation | compartment | EC | gene rule | PMID
2 Phosphoglycolate transport inout via proton symport | H+ [extracellular space] + 2-Phosphoglycolate [extracellular space] ⇌ 2-Phosphoglycolate [cytosol] + H+ [cytosol] | several | - | - | -
5 Methylthio D ribose transport inout via proton symport | 5-Methylthio-D-ribose [extracellular space] + H+ [extracellular space] ⇌ 5-Methylthio-D-ribose [cytosol] + H+ [cytosol] | several | - | - | -
Adenosine transport in via proton symport | Adenosine [extracellular space] + H+ [extracellular space] → Adenosine [cytosol] + H+ [cytosol] | several | - | CKW01_RS16780 | -
L-arabinose transport via proton symport | L-Arabinose [extracellular space] + H+ [extracellular space] ⇌ L-Arabinose [cytosol] + H+ [cytosol] | several | - | - | -
L asparagine reversible transport via proton symport | L-Asparagine [extracellular space] + H+ [extracellular space] ⇌ L-Asparagine [cytosol] + H+ [cytosol] | several | - | CKW01_RS03310 | -
L aspartate reversible transport via proton symport | L-Aspartate [extracellular space] + H+ [extracellular space] ⇌ L-Aspartate [cytosol] + H+ [cytosol] | several | - | CKW01_RS03310 | -
Calcium efflux  via ABC system | ATP [cytosol] + Calcium [cytosol] + H2O [cytosol] → ADP [cytosol] + H+ [cytosol] + Phosphate [cytosol] + Calcium [extracellular space] | several | 3.6.3, 3.6.3.8 | CKW01_RS03660 | -
Cadmium transport out via ABC system | ATP [cytosol] + Cadmium [cytosol] + H2O [cytosol] → ADP [cytosol] + H+ [cytosol] + Phosphate [cytosol] + Cadmium [extracellular space] | several | 3.6.3.46 | CKW01_RS10530 | -
Cadminum transport out via antiport | Cadmium [cytosol] + H+ [extracellular space] + Potassium [extracellular space] → H+ [cytosol] + Potassium [cytosol] + Cadmium [extracellular space] | several | - | CKW01_RS12975 | -
Oligo-cellulose (6) transport via ABC system | ATP [cytosol] + H2O [cytosol] + Cellulose (n=6 repeating units) [extracellular space] → ADP [cytosol] + H+ [cytosol] + Phosphate [cytosol] + Cellulose (n=6 repeating units) [cytosol] | several | - | - | -
Choline transport via ABC system | ATP [cytosol] + H2O [cytosol] + Choline [extracellular space] → ADP [cytosol] + Choline [cytosol] + H+ [cytosol] + Phosphate [cytosol] | several | - | CKW01_RS14500 and CKW01_RS14975 | -
Cobalt (Co+2) transport via diffusion (extracellular to cytoplasm) | Co2+ [cytosol] ⇌ Co2+ [extracellular space] | several | - | corA | -
Copper export via ATPase | ATP [cytosol] + Cu2+ [cytosol] + H2O [cytosol] → ADP [cytosol] + H+ [cytosol] + Phosphate [cytosol] + Cu2+ [extracellular space] | several | 3.6.3.4 | WP_049782986.1 | -
Cys Gly transport in via symport | Cys-Gly [extracellular space] + H+ [extracellular space] → Cys-Gly [cytosol] + H+ [cytosol] | several | - | - | -
L cystine transport via ABC system | ATP [cytosol] + H2O [cytosol] + L-Cystathionine [extracellular space] → ADP [cytosol] + L-Cystathionine [cytosol] + H+ [cytosol] + Phosphate [cytosol] | several | - | - | -
Cytidine transport in via proton symport | Cytidine [extracellular space] + H+ [extracellular space] → Cytidine [cytosol] + H+ [cytosol] | several | - | CKW01_RS16780 | -
D-alanine transport via proton symport | D-Alanine [extracellular space] + H+ [extracellular space] ⇌ D-Alanine [cytosol] + H+ [cytosol] | several | - | CKW01_RS08770 | -
Dextrin transport in via proton symport | H+ [extracellular space] + Dextrin [extracellular space] → H+ [cytosol] + Dextrin [cytosol] | several | - | - | -
D-serine transport via proton symport | H+ [extracellular space] + D-Serine [extracellular space] ⇌ H+ [cytosol] + D-Serine [cytosol] | several | - | - | -
Iron (II) transport via ABC system | ATP [cytosol] + H2O [cytosol] + Fe2+ [extracellular space] → ADP [cytosol] + Fe2+ [cytosol] + H+ [cytosol] + Phosphate [cytosol] | several | - | obgE or era or WP_041557321.1 | -
Iron (III) transport via ABC system | ATP [cytosol] + H2O [cytosol] + Fe3+ [extracellular space] → ADP [cytosol] + Fe3+ [cytosol] + H+ [cytosol] + Phosphate [cytosol] | several | 3.6.3.30 | (CKW01_RS06255 and CKW01_RS06260 and CKW01_RS06265) or (CKW01_RS06265 and CKW01_RS12320 and CKW01_RS14145) | -
Iron  III  dicitrate transport via ABC system | ATP [cytosol] + H2O [cytosol] + 2 Citrate [extracellular space] + Fe3+ [extracellular space] → ADP [cytosol] + 2 Citrate [cytosol] + Fe3+ [cytosol] + H+ [cytosol] + Phosphate [cytosol] | several | - | CKW01_RS01010 or (CKW01_RS06255 and CKW01_RS06260 and CKW01_RS06265) or (CKW01_RS06255 and CKW01_RS06265 and CKW01_RS18505) | -
D galactose transport in via proton symport | D-Galactose [extracellular space] + H+ [extracellular space] → D-Galactose [cytosol] + H+ [cytosol] | several | - | gluP | -
Galactitol transport via PEP:Pyr PTS | Phosphoenolpyruvate [cytosol] + Galactitol [extracellular space] → Galactitol 1-phosphate [cytosol] + Pyruvate [cytosol] | several | - | - | -
Glucan transport via ATP transporter | ATP [cytosol] + H2O [cytosol] + Beta-1,3/1,4-glucan (Barley, n=6, Glc beta1->3,4 Glc) [extracellular space] → ADP [cytosol] + H+ [cytosol] + Phosphate [cytosol] + Beta-1,3/1,4-glucan (Barley, n=6, Glc beta1->3,4 Glc) [cytosol] | several | - | - | -
Glucan transport via ATP transporter | ATP [cytosol] + H2O [cytosol] + Beta-1,3/1,4-glucan (Barley, n=4, Glc beta1->3,4 Glc) [extracellular space] → ADP [cytosol] + H+ [cytosol] + Phosphate [cytosol] + Beta-1,3/1,4-glucan (Barley, n=4, Glc beta1->3,4 Glc) [cytosol] | several | - | - | -
Glycerol 3 phosphate transport in via proton symport | Glycerol 3-phosphate [extracellular space] + H+ [extracellular space] → Glycerol 3-phosphate [cytosol] + H+ [cytosol] | several | - | glpT | -
Glycine betaine transport via proton symport, reversible | Glycine betaine [extracellular space] + H+ [extracellular space] ⇌ Glycine betaine [cytosol] + H+ [cytosol] | several | - | - | -
Glycerol-3-phosphate : phosphate antiporter | Phosphate [cytosol] + Glycerol 3-phosphate [extracellular space] → Glycerol 3-phosphate [cytosol] + Phosphate [extracellular space] | several | - | glpT or glpT | -
Glycerol transport via uniport (facilitated diffusion) | Glycerol [extracellular space] → Glycerol [cytosol] | several | - | CKW01_RS16910 | -
Hexadecanoate transport via proton symport | H+ [periplasm] + Hexadecanoate (n-C16:0) [periplasm] → H+ [cytosol] + Hexadecanoate (n-C16:0) [cytosol] | several | - | CKW01_RS08005 | -
Inositol transport in via proton symport | H+ [extracellular space] + Myo-Inositol [extracellular space] ⇌ H+ [cytosol] + Myo-Inositol [cytosol] | several | - | - | -
Laminoribiose transport via ABC-transporter | ATP [cytosol] + H2O [cytosol] + Laminaribiose [extracellular space] → ADP [cytosol] + H+ [cytosol] + Phosphate [cytosol] + Laminaribiose [cytosol] | several | - | - | -
L lysine transport out via proton antiport reversible | L-Lysine [cytosol] + H+ [extracellular space] → H+ [cytosol] + L-Lysine [extracellular space] | several | - | CKW01_RS15595 | -
Malate HNa lactate antiporter | L-Lactate [cytosol] + Sodium [cytosol] + 2 H+ [extracellular space] + L-Malate [extracellular space] → 2 H+ [cytosol] + L-Malate [cytosol] + L-Lactate [extracellular space] + Sodium [extracellular space] | several | - | nhaC | -
L malate reversible transport via proton symport | H+ [extracellular space] + L-Malate [extracellular space] ⇌ H+ [cytosol] + L-Malate [cytosol] | several | - | CKW01_RS03310 | -
Malate transport via diffusion (periplasm to cytosol) | H+ [periplasm] + L-Malate [periplasm] ⇌ H+ [cytosol] + L-Malate [cytosol] | several | - | - | -
MALTHPabc | ATP [cytosol] + H2O [cytosol] + Maltoheptaose [extracellular space] → ADP [cytosol] + H+ [cytosol] + Maltoheptaose [cytosol] + Phosphate [cytosol] | several | - | - | -
Mannotetraose transport via ABC transporter | ATP [cytosol] + H2O [cytosol] + Mannotetraose [extracellular space] → ADP [cytosol] + H+ [cytosol] + Phosphate [cytosol] + Mannotetraose [cytosol] | several | - | - | -
Magnesium transport via ABC system | ATP [cytosol] + H2O [cytosol] + Magnesium [extracellular space] → ADP [cytosol] + H+ [cytosol] + Magnesium [cytosol] + Phosphate [cytosol] | several | 3.6.3.2 | CKW01_RS08285 | -
Magnesium transport in/out via permease (no H+) | Magnesium [extracellular space] → Magnesium [cytosol] | several | - | mgtE or corA | -
Manganese transport via ABC system | ATP [cytosol] + H2O [cytosol] + Mn2+ [extracellular space] → ADP [cytosol] + H+ [cytosol] + Mn2+ [cytosol] + Phosphate [cytosol] | several | 3.6.3.35 | CKW01_RS11060 and CKW01_RS11065 and CKW01_RS11070 | -
Manganese transport in via proton symport | H+ [extracellular space] + Mn2+ [extracellular space] → H+ [cytosol] + Mn2+ [cytosol] | several | - | WP_041556777.1 | -
Nickel transport via ABC system | ATP [cytosol] + H2O [cytosol] + Nickel [extracellular space] → ADP [cytosol] + H+ [cytosol] + Nickel [cytosol] + Phosphate [cytosol] | several | 3.6.3.24 | - | -
O-antigen unit (O5) translocase | H+ [periplasm] + Undecaprenyl diphosphate galactose-rhamnose-mannose-abequose-acetyl [cytosol] → H+ [cytosol] + Undecaprenyl diphosphate galactose-rhamnose-mannose-abequose-acetyl [periplasm] | several | - | - | -
O-antigen unit (O5) translocase | Undecaprenyl diphosphate galactose-rhamnose-mannose-abequose-acetyl [periplasm] → Undecaprenyl diphosphate galactose-rhamnose-mannose-abequose-acetyl [extracellular space] | several | - | - | -
Phosphate transport via ABC system | ATP [cytosol] + H2O [cytosol] + Phosphate [extracellular space] → ADP [cytosol] + H+ [cytosol] + 2 Phosphate [cytosol] | several | 3.6.3.27 | WP_013611487.1 | -
Phosphate transport in/out via three Na+ symporter | 3 Sodium [extracellular space] + Phosphate [extracellular space] → 3 Sodium [cytosol] + Phosphate [cytosol] | several | - | CKW01_RS12135 | -
Inorganic diphosphatase (sodium translocation) | H2O [cytosol] + Sodium [cytosol] + Diphosphate [cytosol] → H+ [cytosol] + 2 Phosphate [cytosol] + Sodium [extracellular space] | several | - | CKW01_RS03840 | -
L-proline transport via ABC system | ATP [cytosol] + H2O [cytosol] + L-Proline [extracellular space] → ADP [cytosol] + H+ [cytosol] + Phosphate [cytosol] + L-Proline [cytosol] | several | - | (CKW01_RS11375 and CKW01_RS14970) or (CKW01_RS14500 and CKW01_RS14975) | -
Raffinose transport in via proton symport | H+ [extracellular space] + Raffinose [extracellular space] → H+ [cytosol] + Raffinose [cytosol] | several | - | - | -
Ferredoxin:NAD oxidoreductase ( 2 protons traslocation) | 3 H+ [cytosol] + NAD+ [cytosol] + Ferredoxin (reduced form 4:2) [cytosol] → NADH [cytosol] + 2 H+ [extracellular space] + Ferredoxin (oxidized form 4:2) [cytosol] | several | - | CKW01_RS07055 and rsxC and CKW01_RS07070 and CKW01_RS07075 and rsxA and CKW01_RS07065 | -
Sulfate transport in via proton symport | H+ [extracellular space] + Sulfate [extracellular space] → H+ [cytosol] + Sulfate [cytosol] | several | - | CKW01_RS15625 | -
Sulfur diffusion | Sulfur [extracellular space] ⇌ Sulfur [cytosol] | several | - | none (spontaneous) | -
Sucrose transport via PEP:Pyr PTS | Phosphoenolpyruvate [cytosol] + Sucrose [extracellular space] → Pyruvate [cytosol] + Sucrose 6-phosphate [cytosol] | several | - | - | -
Thymidine transport in via proton symport | H+ [extracellular space] + Thymidine [extracellular space] → H+ [cytosol] + Thymidine [cytosol] | several | - | CKW01_RS16780 | -
Thymine transport inout via proton symport | H+ [extracellular space] + Thymine [extracellular space] ⇌ H+ [cytosol] + Thymine [cytosol] | several | - | - | -
Trehalose transport via PEP:Pyr PTS | Phosphoenolpyruvate [cytosol] + Trehalose [extracellular space] → Pyruvate [cytosol] + Alpha,alpha'-Trehalose 6-phosphate [cytosol] | several | 2.7.1.69 | - | -
Xylotriose ABC transport | ATP [cytosol] + H2O [cytosol] + Xylotriose [extracellular space] → ADP [cytosol] + H+ [cytosol] + Phosphate [cytosol] + Xylotriose [cytosol] | several | - | - | -
Oligo-xylan ABC transport | ATP [cytosol] + H2O [cytosol] + Xylan (4 backbone units, 1 glcur side chain) [extracellular space] → ADP [cytosol] + H+ [cytosol] + Phosphate [cytosol] + Xylan (4 backbone units, 1 glcur side chain) [cytosol] | several | - | - | -
Xylobiose ABC transport | ATP [cytosol] + H2O [cytosol] + Xylobiose [extracellular space] → ADP [cytosol] + H+ [cytosol] + Phosphate [cytosol] + Xylobiose [cytosol] | several | - | - | -
D-xylose transport in via proton symport | H+ [extracellular space] + D-Xylose [extracellular space] → H+ [cytosol] + D-Xylose [cytosol] | several | - | CKW01_RS06200 | -
Zinc transport out via antiport | Zinc [cytosol] + H+ [extracellular space] + Potassium [extracellular space] → H+ [cytosol] + Potassium [cytosol] + Zinc [extracellular space] | several | - | CKW01_RS12975 | -
Zinc transport via ABC system | ATP [cytosol] + H2O [cytosol] + Zinc [extracellular space] → ADP [cytosol] + H+ [cytosol] + Phosphate [cytosol] + Zinc [cytosol] | several | 3.6.3.5 | CKW01_RS11060 and CKW01_RS11065 and CKW01_RS11070 | -

Subsystem: Transport